One subsystem of Empty model structure (CompBtBs/DenoisingFBA), a genome-scale metabolic model of an organism or community that the file does not name: 4 reactions and 4 genes.
The model file names no subsystems; reactions are grouped by the subsystem or pathway that their identifiers have in BiGG, VMH, KEGG or MetaCyc, so a group may be only a fragment of its pathway.

reaction | equation | compartment | EC | gene rule | PMID
Hydroxymethylglutaryl CoA reductase | 2 Hc + HMGCoAc + 2 NADPHc ⇌ CoAc + RMevalonate + 2 NADPc | cytosol | 1.1.1.34 | G_ENSG00000113161 [HMGCR] | -
Mevalonate kinase  atp | ATPc + RMevalonate → R 5 Phosphomevalonate + ADPc + Hc | cytosol | 2.7.1.36 | G_ENSG00000110921 [MVK] | -
Phosphomevalonate kinase | R 5 Phosphomevalonate + ATPc → R 5 Diphosphomevalonate + ADPc | cytosol | 2.7.4.2 | G_ENSG00000163344 [PMVK] | -
Diphosphomevalonate decarboxylase | R 5 Diphosphomevalonate + ATPc → ADPc + CO2c + isopentenylpPPc + Pic | cytosol | 4.1.1.33 | G_ENSG00000167508 [MVD] | -

Subsystem: Sterol Biosynthesis